1123523.3 (emmamglass/PATHGENN): Drug metabolism - other enzymes
Organism: Staphylococcus aureus subsp. aureus 11819-97
10 reactions and 10 genes.
The model file names no subsystems; reactions are grouped by the subsystem or pathway that their identifiers have in BiGG, VMH, KEGG or MetaCyc, so a group may be only a fragment of its pathway.
The model names genes by KEGG entries, such as dva:DAD186_15460. These are probably homologs, not this organism's own genes.

- 5-Fluorouridine + ATP <=> 5-Fluorouridine monophosphate + ADP + H+ in the cytosol. ATP:5-fluorouridine 5'-phosphotransferase (EC 2.7.1.48), encoded by dva:DAD186_15460 or sau:SA1439.
- 6-Methylmercaptopurine + PRPP <=> 6-Methylthioinosine-5'-monophosphate + PPi + H+ in the cytosol. 6-Methylthiopurine 5'-Monophosphate Ribonucleotide:Diphosphate Phospho-D-Ribosyltransferase (EC 2.4.2.8), encoded by sau:SA0468.
- Mercaptopurine + PRPP <=> 6-Thioinosine 5'-monophosphate + PPi + H+ in the cytosol. 6-Thioinosine 5'-Monophosphate:Diphosphate Phospho-D-Ribosyltransferase (EC 2.4.2.8), encoded by sau:SA0468.
- H2O + NAD + 6-Thioinosine 5'-monophosphate <=> 6-Thioxanthine 5'-monophosphate + NADH + H+ in the cytosol. 6-thioinosine 5'-monophosphate:NAD+ oxidoreductase (EC 1.1.1.205), encoded by sau:SA0375 or bzg:C4H11_10405.
- H2O + ATP + L-Glutamine + 6-Thioxanthine 5'-monophosphate <=> 6-Thioguanosine monophosphate + PPi + AMP + L-Glutamate + 3 H+ in the cytosol. 6-Thioxanthine 5'-Monophosphate:L-Glutamine Amido-Ligase (Amp-Forming) (EC 6.3.5.2), encoded by lsz:JCM16776_0247 or sau:SA0376.
- Thioguanine + PRPP <=> 6-Thioguanosine monophosphate + PPi + H+ in the cytosol. 6-Thioguanosine Monophosphate:Diphosphate Phospho-D-Ribosyltransferase (EC 2.4.2.8), encoded by sau:SA0468.
- Acetylhydrazine + Acetyl-CoA => Diacetylhydrazine + CoA in the cytosol. acetyl-CoA:acetylhydrazine N-acetyltransferase (EC 2.3.1.5), encoded by pbj:VN24_21995.
- Isoniazid + Acetyl-CoA => N-Acetylisoniazid + CoA in the cytosol. acetyl-CoA: isoniazid N-acetyltransferase (EC 2.3.1.5), encoded by pbj:VN24_21995.
- 5'-Deoxy-5-fluorocytidine + H2O + H+ <=> Doxifluridine + NH3 in the cytosol. 5'-deoxy-5-fluorocytidine aminohydrolase (EC 3.5.4.5), encoded by sau:SA1397.
- Floxuridine + ATP <=> 5-Fluorodeoxyuridine monophosphate + ADP + H+ in the cytosol. ATP:5-fluorodeoxyuridine 5'-phosphotransferase (EC 2.7.1.21), encoded by sam:MW2043.

Genes: dva:DAD186_15460, sau:SA1439, sau:SA0468, pbj:VN24_21995, sau:SA0375, bzg:C4H11_10405, sau:SA1397, lsz:JCM16776_0247, sau:SA0376, sam:MW2043